Cardiolipin Biosynthesis CL(22:5(4Z,7Z,10Z,13Z,16Z)/18:2(9Z,12Z)/22:6(4Z,7Z,10Z,13Z,16Z,19Z)/22:5(4Z,7Z,10Z,13Z,16Z)) (SMP0080149, PW081165)

Organism: Bos taurus
Category: Metabolic

Summary:
Cardiolipin (CL) is an important component of the inner mitochondrial membrane where it constitutes about 20% of the total lipid composition. It is essential for the optimal function of numerous enzymes that are involved in mitochondrial energy metabolism. (Wikipedia) Cardiolipin biosynthesis occurs mainly in the mitochondria, but there also exists an alternative synthesis route for CDP-diacylglycerol that takes place in the endoplasmic reticulum. This second route may supplement this pathway. All membrane-localized enzymes are coloured dark green in the image. First, dihydroxyacetone phosphate (or glycerone phosphate) from glycolysis is used by the cytosolic enzyme glycerol-3-phosphate dehydrogenase [NAD(+)] to synthesize sn-glycerol 3-phosphate. Second, the mitochondrial outer membrane enzyme glycerol-3-phosphate acyltransferase esterifies an acyl-group to the sn-1 position of sn-glycerol 3-phosphate to form 1-acyl-sn-glycerol 3-phosphate (lysophosphatidic acid or LPA). Third, the enzyme 1-acyl-sn-glycerol-3-phosphate acyltransferase converts LPA into phosphatidic acid (PA or 1,2-diacyl-sn-glycerol 3-phosphate) by esterifying an acyl-group to the sn-2 position of the glycerol backbone. PA is then transferred to the inner mitochondrial membrane to continue cardiolipin synthesis. Fourth, magnesium-dependent phosphatidate cytidylyltransferase catalyzes the conversion of PA into CDP-diacylglycerol. Fifth, CDP-diacylglycerol--glycerol-3-phosphate 3-phosphatidyltransferase synthesizes phosphatidylglycerophosphate (PGP). Sixth, phosphatidylglycerophosphatase and protein-tyrosine phosphatase dephosphorylates PGP to form phosphatidylglycerol (PG). Last, cardiolipin synthase catalyzes the synthesis of cardiolipin by transferring a phosphatidyl group from a second CDP-diacylglycerol to PG. It requires a divalent metal cation cofactor.

Reactions and transport:
1. NADH + Dihydroxyacetone phosphate + Hydrogen Ion => NAD + Glycerol 3-phosphate; enzyme: Glycerol-3-phosphate dehydrogenase [NAD(+)], cytoplasmic (GPD1)
2. Osbondoyl-CoA + Glycerol 3-phosphate => Coenzyme A + LPA(22:5(4Z,7Z,10Z,13Z,16Z)/0:0); enzyme: Dihydroxyacetone phosphate acyltransferase (GNPAT)
3. Linoleoyl-CoA + LPA(22:5(4Z,7Z,10Z,13Z,16Z)/0:0) => PA(22:5(4Z,7Z,10Z,13Z,16Z)/18:2(9Z,12Z)) + Coenzyme A; enzyme: 1-acyl-sn-glycerol-3-phosphate acyltransferase delta (AGPAT4)
4. Transport: PA(22:5(4Z,7Z,10Z,13Z,16Z)/18:2(9Z,12Z)) [Mitochondrial Outer Membrane] => PA(22:5(4Z,7Z,10Z,13Z,16Z)/18:2(9Z,12Z)) [Mitochondrial Inner Membrane]
5. PA(22:5(4Z,7Z,10Z,13Z,16Z)/18:2(9Z,12Z)) + Cytidine triphosphate => CDP-DG(22:5(4Z,7Z,10Z,13Z,16Z)/18:2(9Z,12Z)) + Pyrophosphate; enzyme: Phosphatidate cytidylyltransferase 2 (CDS2); EC 2.7.7.41
6. CDP-DG(22:5(4Z,7Z,10Z,13Z,16Z)/18:2(9Z,12Z)) + Glycerol 3-phosphate => Cytidine monophosphate + PGP(22:5(4Z,7Z,10Z,13Z,16Z)/18:2(9Z,12Z)); enzyme: CDP-diacylglycerol--glycerol-3-phosphate 3-phosphatidyltransferase, mitochondrial (PGS1); EC 2.7.8.5
7. Water + PGP(22:5(4Z,7Z,10Z,13Z,16Z)/18:2(9Z,12Z)) => PG(22:5(4Z,7Z,10Z,13Z,16Z)/18:2(9Z,12Z)) + Phosphate; enzyme: Protein tyrosine phosphatase, mitochondrial 1 (PTPMT1)
8. PG(22:5(4Z,7Z,10Z,13Z,16Z)/18:2(9Z,12Z)) + CDP-DG(22:6(4Z,7Z,10Z,13Z,16Z,19Z)/22:5(4Z,7Z,10Z,13Z,16Z)) => Cytidine monophosphate + CL(22:5(4Z,7Z,10Z,13Z,16Z)/18:2(9Z,12Z)/22:6(4Z,7Z,10Z,13Z,16Z,19Z)/22:5(4Z,7Z,10Z,13Z,16Z)); enzyme: CRLS1 protein (CRLS1)

Linked pathways:
Glycolysis via Dihydroxyacetone phosphate

Proteins:
Glycerol-3-phosphate dehydrogenase [NAD(+)], cytoplasmic (GPD1, Q5EA88); Phosphatidate cytidylyltransferase 2 (CDS2, A0JNC1); Dihydroxyacetone phosphate acyltransferase (GNPAT, A4IF87); CDP-diacylglycerol--glycerol-3-phosphate 3-phosphatidyltransferase, mitochondrial (PGS1, Q2KJ28); CRLS1 protein (CRLS1, A5PJS7); Protein tyrosine phosphatase, mitochondrial 1 (PTPMT1, Q2NKZ7); 1-acyl-sn-glycerol-3-phosphate acyltransferase delta (AGPAT4, Q5E9R2)

Metabolites:
CDP-DG(22:5(4Z,7Z,10Z,13Z,16Z)/18:2(9Z,12Z)); CDP-DG(22:6(4Z,7Z,10Z,13Z,16Z,19Z)/22:5(4Z,7Z,10Z,13Z,16Z)); CL(22:5(4Z,7Z,10Z,13Z,16Z)/18:2(9Z,12Z)/22:6(4Z,7Z,10Z,13Z,16Z,19Z)/22:5(4Z,7Z,10Z,13Z,16Z)); Coenzyme A; Cytidine monophosphate; Cytidine triphosphate; Dihydroxyacetone phosphate; Glycerol 3-phosphate; Hydrogen Ion; LPA(22:5(4Z,7Z,10Z,13Z,16Z)/0:0); Linoleoyl-CoA; NAD; NADH; Osbondoyl-CoA; PA(22:5(4Z,7Z,10Z,13Z,16Z)/18:2(9Z,12Z)); PG(22:5(4Z,7Z,10Z,13Z,16Z)/18:2(9Z,12Z)); PGP(22:5(4Z,7Z,10Z,13Z,16Z)/18:2(9Z,12Z)); Phosphate; Pyrophosphate; Water